PWY-741, PWY-5266 in an organism or community that the file does not name
Subsystem of Generated from BioCyc Pathway/Genome Database (bernardnguyen/RetSynth), a genome-scale metabolic model of an organism or community that the file does not name. It holds 3 reactions and 4 genes.

1. rxn03578 (RXN-661)
   H+ + p-cymene + NADH + oxygen → 4-isopropylbenzyl alcohol + NAD+ + H2O  (CCO-CYTOSOL)
   Genes: G-522 and G-523

2. p-Cumic alcohol:NAD+ oxidoreductase (RXN-662)
   4-isopropylbenzyl alcohol + NAD+ → p-cumic aldehyde + NADH + H+  (CCO-CYTOSOL)
   Genes: G-524

3. Aromatic aldehyde:NADP+ oxidoreductase (ATP-forming) (RXN-663), EC 1.2.1.29
   p-cumic aldehyde + NAD+ + H2O → 2 H+ + p-cumate + NADH  (CCO-CYTOSOL)
   Genes: G-525